Glycerolipid metabolism in Gardnerella vaginalis
Subsystem of 2702.459 (emmamglass/bacterialvaginosis_interactions), a genome-scale metabolic model of Gardnerella vaginalis. It holds 4 reactions and 6 genes.
The model file names no subsystems; reactions are grouped by the subsystem or pathway that their identifiers have in BiGG, VMH, KEGG or MetaCyc, so a group may be only a fragment of its pathway.
The model names genes by KEGG entries, such as ctc:CTC_01943. These are probably homologs, not this organism's own genes.

1. Phosphatidylglycerol:Membrane-Derived-Oligosaccharide-D-Glucose Glycerophosphotransferase (rxn06850_c), EC 2.7.8.20
   Diglucosyl-diacylglycerol + Phosphatidylglycerol <=> Glycerophosphoglycoglycerolipid + 1,2-Diacyl-sn-glycerol  (cytosol)
   Genes: ctc:CTC_01943

2. ATP:1,2-diacylglycerol 3-phosphotransferase (rxn06139_c), EC 2.7.1.107
   ATP + 1,2-Diacyl-sn-glycerol <=> ADP + H+ + 1,2-diacyl-sn-glycerol 3-phosphate  (cytosol)
   Genes: bado:BBMN23_0398 or apr:Apre_0330

3. UDPglucose:1,2-diacylglycerol 3-D-glucosyltransferase (rxn06219_c), EC 2.4.1.157, 2.4.1.336
   UDP-glucose + 1,2-Diacyl-sn-glycerol <=> Glcbeta1->3acyl2Gro + UDP  (cytosol)
   Genes: gvg:HMPREF0421_20434

4. Sn-Glycerol-3-Phosphate Phosphohydrolase (rxn00610_c), EC 3.1.3.21
   Glycerol-3-phosphate + H2O => Glycerol + Phosphate  (cytosol)
   Genes: gva:HMPREF0424_0678 or gom:D7316_01316

Genes: ctc:CTC_01943, bado:BBMN23_0398, apr:Apre_0330, gva:HMPREF0424_0678, gom:D7316_01316, gvg:HMPREF0421_20434